TRUNC_050 (petemeng/metagenomics-best-practices): glycolate and glyoxylate degradation I
Organism: an organism or community that the file does not name
6 reactions and 5 genes.

reaction | equation | compartment | EC | gene rule | PMID
rxn08655_c0: Glycolate oxidase | Glycolate + Ubiquinone-8 -> Glyoxalate + Ubiquinol-8 | cytosol | 1.1.99.14 | TRUNC_050__k141_21507_35 and TRUNC_050__k141_21507_36 and TRUNC_050__k141_21507_37 | -
rxn00010_c0: glyoxylate carboxy-lyase (dimerizing; tartronate-semialdehyde-forming) | H+ + 2 Glyoxalate -> CO2 + Tartronate semialdehyde | cytosol | 4.1.1.47 | TRUNC_050__k141_10972_20 | -
rxn01280_c0: (R)-Glycerate:NAD+ oxidoreductase | H+ + Tartronate semialdehyde + NADH -> NAD + Glycerate | cytosol | 1.1.1.60 | TRUNC_050__k141_21507_34 | -
rxn08647_c0: ATP:(R)-glycerate 2-phosphotransferase | ATP + Glycerate -> H+ + ADP + 2-Phospho-D-glycerate | cytosol | 2.7.1.165 | - | -
rxn01281_c0: (R)-Glycerate:NADP+ oxidoreductase | H+ + Tartronate semialdehyde + NADPH -> NADP + Glycerate | cytosol | 1.1.1.60 | TRUNC_050__k141_21507_34 | -
rxn11933_c0: Glycolate:(FAD) 2-oxidoreductase | H+ + FAD + Glycolate -> Glyoxalate + FADH2 | cytosol | 1.1.99.14 | TRUNC_050__k141_21507_35 and TRUNC_050__k141_21507_36 and TRUNC_050__k141_21507_37 | -